Fatty acid elongation in Corynebacterium ulcerans (strain BR-AD22)
Subsystem of Path2Models BMID000000141648, a genome-scale metabolic model of Corynebacterium ulcerans (strain BR-AD22). It holds 7 reactions and 4 genes.
The model assigns no subsystems; reactions are grouped by the KEGG pathway of their KEGG reaction, so a group may be only a fragment of its pathway. Arrows are two-way because the pipeline did not curate directions.

reaction | equation | compartment | EC | gene rule | PMID
MNXR1866_i: (S)-Hydroxyhexanoyl-CoA hydro-lyase | H2O + trans-hex-2-enoyl-CoA <-> (S)-3-hydroxyhexanoyl-CoA | intracellular | 4.2.1.-, 4.2.1.17, 4.2.1.74 | CULC22_00661 | -
MNXR1867_i: (S)-Hydroxyoctanoyl-CoA hydro-lyase | H2O + trans-oct-2-enoyl-CoA <-> (S)-3-hydroxyoctanoyl-CoA | intracellular | 4.2.1.17, 4.2.1.74 | CULC22_00661 | -
MNXR1868_i: (S)-Hydroxydecanoyl-CoA hydro-lyase | H2O + trans-dec-2-enoyl-CoA <-> (S)-3-hydroxydecanoyl-CoA | intracellular | 4.2.1.17, 4.2.1.74 | CULC22_00661 | -
MNXR1869_i: (S)-3-Hydroxydodecanoyl-CoA hydro-lyase | H2O + trans-dodec-2-enoyl-CoA(4-) <-> (S)-3-hydroxylauroyl-CoA | intracellular | 4.2.1.17, 4.2.1.74 | CULC22_00661 | -
MNXR1870_i: (S)-3-Hydroxytetradecanoyl-CoA hydro-lyase | H2O + trans-tetradec-2-enoyl-CoA <-> (S)-3-hydroxytetradecanoyl-CoA | intracellular | 4.2.1.17, 4.2.1.74 | CULC22_00661 | -
MNXR1871_i: (S)-3-Hydroxyhexadecanoyl-CoA hydro-lyase | H2O + (E)-hexadec-2-enoyl-CoA <-> (S)-3-hydroxypalmitoyl-CoA | intracellular | 4.2.1.17, 4.2.1.74 | CULC22_00661 | -
MNXR1988_i: Palmitoyl-CoA hydrolase | H2O + palmitoyl-CoA <-> H(+) + palmitate + CoA | intracellular | 3.1.2.2, 3.1.2.22 | CULC22_01289 or CULC22_00303 or CULC22_01633 | -